One subsystem of 536231.5.PATRIC.KEGGprot.bhi (csbl/cdifficile_diet_interactions), a genome-scale metabolic model of an organism or community that the file does not name: 10 reactions and 17 genes.
The model file names no subsystems; reactions are grouped by the subsystem or pathway that their identifiers have in BiGG, VMH, KEGG or MetaCyc, so a group may be only a fragment of its pathway.
Identifiers like rsa:RSal33209_0845 are KEGG genes, often of other species, which seem to stand in for this genome's matching genes.

1. CAT, EC 1.11.1.21, 1.11.1.6
   2 H2O2 -> 2 H2O + O2  (cytosol)
   Genes: rsa:RSal33209_0845

2. (R,R)-Tartrate Hydro-Lyase (Oxaloacetate-Forming), EC 4.2.1.32
   Tartrate -> H2O + Oxaloacetate  (cytosol)
   Genes: rix:RO1_30600 or rix:RO1_30610

3. Phosphoglycolate Phosphatase, Glyoxysomal, EC 3.1.3.18
   2-Phosphoglycolate + H2O -> Glycolate + Phosphate  (cytosol)
   Genes: ere:EUBREC_0355 or thb:N186_07600 or rix:RO1_07450 or rix:RO1_03790 or rix:RO1_19160

4. Glycolate dehydrogenase (NAD), EC 1.1.1.26, 1.1.1.29, 1.1.99.14
   NAD + Glycolate <-> Glyoxalate + NADH + H+  (cytosol)
   Genes: rim:ROI_05490

5. 2-Keto-4-Hydroxyglutaric Aldolase, EC 4.1.3.16, 4.1.3.42
   4-Hydroxy-2-oxoglutarate <-> Pyruvate + Glyoxalate  (cytosol)
   Genes: rix:RO1_17310

6. (S)-2-Hydroxy-Acid Oxidase, EC 1.1.3.15
   O2 + Glycolate -> H2O2 + Glyoxalate  (cytosol)
   Genes: bts:Btus_1991

7. 1,2-Ethanediol:Nad+ Oxidoreductase, EC 1.1.1.77
   1,2-Ethanediol + NAD <-> Glycolaldehyde + NADH + H+  (cytosol)
   Genes: rim:ROI_38980

8. Formyltetrahydrofolate Hydrolase, EC 3.5.1.10
   H2O + 10-Formyltetrahydrofolate <-> Formate + H+ + Tetrahydrofolate  (cytosol)
   Genes: hsn:DV733_02290

9. Nad+ Oxidoreductase, EC 1.17.1.9, 1.2.1.2
   Formate + NAD -> NADH + CO2  (cytosol)
   Genes: ccha:ELD05_11940 or mff:MFFC18_30690

10. Aminomethyltransferase, EC 1.4.4.2, 1.8.1.4, 2.1.2.10
   Glycine + NAD + Tetrahydrofolate <-> NADH + CO2 + NH3 + 5-10-Methylenetetrahydrofolate  (cytosol)
   Genes: htr:EPV75_09235 or lne:FZC33_26180

Subsystem: Glyoxylate and dicarboxylate metabolism